Acinetobacter_sp._ADP1_SEED_model (yw595/SEED): genome-scale metabolic model of Acinetobacter baylyi ADP1
File Opt62977.3.xml in the GitHub repository yw595/SEED.

The model has 1314 reactions, 1246 metabolites and 766 genes. Metabolites by compartment: cytosol 985, extracellular 261.

Subsystems (reactions, genes):
- Reactions with no subsystem: 681, 410
- Exchange and demand reactions: 131, 0
- Fatty Acid Biosynthesis FASII: 32, 10
- Purine conversions: 24, 13
- Folate Biosynthesis: 22, 12
- pyrimidine conversions: 21, 10
- Methionine Biosynthesis: 17, 17
- TCA Cycle: 15, 19
- Branched-Chain Amino Acid Biosynthesis: 14, 10
- KDO2-Lipid A biosynthesis: 14, 13
- De Novo Purine Biosynthesis: 12, 12
- Heme and Siroheme Biosynthesis: 12, 9
- NAD and NADP cofactor biosynthesis global: 11, 10
- Coenzyme A Biosynthesis: 10, 8
- Arginine Biosynthesis: 9, 8
- Mevalonate Branch of Isoprenoid Biosynthesis: 9, 7
- Glutamine, Glutamate, Aspartate and Asparagine Biosynthesis: 9, 15
- Tryptophan synthesis: 9, 8
- Riboflavin, FMN and FAD metabolism: 8, 5
- Histidine Biosynthesis: 8, 8
- n-Phenylalkanoic acid degradation: 8, 13
- Thiamin biosynthesis: 8, 7
- Lysine Biosynthesis DAP Pathway: 8, 8
- Ubiquinone Biosynthesis: 7, 8
- Common Pathway For Synthesis of Aromatic Compounds (DAHP synthase to chorismate): 7, 9
- Pyridoxin (Vitamin B6) Biosynthesis: 7, 6
- Arginine and Ornithine Degradation: 6, 6
- Isoleucine degradation: 6, 23
- Glycolysis and Gluconeogenesis: 6, 6
- Methylcitrate cycle: 6, 6
- Glycerol and Glycerol-3-phosphate Uptake and Utilization: 6, 4
- Formaldehyde assimilation: Ribulose monophosphate pathway: 6, 5
- Proline Synthesis: 5, 5
- Valine degradation: 5, 12
- Glycolate, glyoxylate interconversions: 5, 3
- Catechol branch of beta-ketoadipate pathway: 5, 10
- Pentose phosphate pathway: 4, 3
- Protocatechuate branch of beta-ketoadipate pathway: 4, 9
- Sialic Acid Metabolism: 4, 3
- D-galactarate, D-glucarate and D-glycerate catabolism: 4, 4
- dTDP-rhamnose synthesis: 4, 4
- Polyamine Metabolism: 4, 4
- Biotin biosynthesis: 4, 4
- Inorganic Sulfur Assimilation: 4, 6
- Threonine and Homoserine Biosynthesis: 4, 4
- Pyruvate metabolism I: anaplerotic reactions, PEP: 4, 4
- MLST: 4, 3
- Fermentations: Mixed acid: 3, 6
- Acetyl-CoA fermentation to Butyrate: 3, 5
- Butanol Biosynthesis: 3, 15
- Pyruvate metabolism II: acetyl-CoA, acetogenesis from pyruvate: 3, 6
- Inositol catabolism: 3, 2
- Isoprenoid Biosynthesis: 3, 2
- Serine Biosynthesis: 3, 3
- Benzoate degradation: 3, 3
- Proline, 4-hydroxyproline uptake and utilization: 3, 1
- Coenzyme B12 biosynthesis: 3, 1
- Glycerolipid and Glycerophospholipid Metabolism in Bacteria: 3, 9
- Acetoin, butanediol metabolism: 2, 2
- Lysine degradation: 2, 3
- D-gluconate and ketogluconates metabolism: 2, 2
- Mannose Metabolism: 2, 3
- Pterin biosynthesis: 2, 1
- Methylglyoxal Metabolism: 2, 2
- Protection from Reactive Oxygen Species: 2, 2
- Phenylalanine and Tyrosine Branches from Chorismate: 2, 1
- Leucine Degradation and HMG-CoA Metabolism: 2, 2
- Trehalose Biosynthesis: 2, 2
- Glyoxylate bypass: 2, 2
- Respiratory dehydrogenases 1: 2, 2
- Histidine Degradation: 2, 2
- Choline and Betaine Uptake and Betaine Biosynthesis: 2, 2
- Siderophore enterobactin biosynthesis and ferric enterbactin transport: 2, 3
- Alanine biosynthesis: 2, 3
- Quinate degradation: 2, 2
- D-ribose utilization: 2, 3
- Carotenoids: 2, 1
- One-carbon metabolism by tetrahydropterines: 2, 2
- Glutathione synthesis: 2, 2
- CMP-N-acetylneuraminate Biosynthesis: 1, 1
- Methicillin resistance in Staphylococci: 1, 1
- Fructose utilization: 1, 1
- Protein Acetylation and Deacetylation in Bacteria: 1, 1
- Di-Inositol-Phosphate biosynthesis: 1, 1
- Calvin-Benson cycle: 1, 1
- Menaquinone and Phylloquinone Biosynthesis: 1, 1
- Lipid A-Ara4N pathway ( Polymyxin resistance ): 1, 1
- Glu-tRNA(Gln) transamidation: 1, 1
- Chorismate Synthesis: 1, 1
- Pyruvate Alanine Serine Interconversions: 1, 1
- tRNA modification Archaea Henri: 1, 1
- Teichoic and lipoteichoic acids biosynthesis: 1, 3
- Nudix proteins (nucleoside triphosphate hydrolases): 1, 1
- Threonine anaerobic catabolism gene cluster: 1, 1
- N-linked Glycosylation in Bacteria: 1, 2
- Cobalamin synthesis: 1, 1
- Sucrose Metabolism: 1, 1
- Phenylalanine synthesis: 1, 1
- Glycine cleavage system: 1, 2
- Serine-glyoxylate cycle: 1, 1
- Propanediol utilization: 1, 1
- tRNA processing: 1, 9
- Deoxyribose and Deoxynucleoside Catabolism: 1, 2
- Urea decomposition: 1, 3
- Glyoxylate Synthesis: 1, 1

Biomass reaction Biomass: 40 H2O + 40 ATP + 3.68433e-06 NAD + 3.29153e-06 NADP + 3.19244e-06 CoA + 1.38581e-05 PPi + 3.11497e-06 FAD + 9.91473e-06 Pyridoxal phosphate + 6.11284e-06 S-Adenosyl-L-methionine + 7.0492e-06 AMP + 3.97235e-06 Heme + 4.43459e-05 Mn2+ + 5.53067e-06 GDP + 3.75235e-05 Zn2+ + 4.69043e-06 GTP + 7.97067e-06 GSH + 7.57461e-06 CMP + 2.54065e-05 Sulfate + 5.0813e-06 CTP + 5.76602e-06 TPP + 3.87147e-05 Cu2+ + 6.09756e-05 Ca2+ + 5.5057e-06 Tetrahydrofolate + 6.08236e-06 CDP + 6.96864e-05 Cl- + 2.71003e-05 Putrescine + 6.73764e-06 GMP + 4.13394e-05 Co2+ + 5.1784e-06 10-Formyltetrahydrofolate + 6.25391e-05 K+ + 6.48677e-06 Riboflavin + 0.000101626 Mg_Mg + 1.64799e-05 Spermidine + 5.33703e-06 5-Methyltetrahydrofolate + 2.68615e-06 Siroheme + 6.76407e-05 Bactoprenyl diphosphate + 4.3554e-05 Fe2+ + 4.3554e-05 fe3 + 0.025 DNA + 0.05 mRNA + 0.5 Protein + 6.832e-06 ACP + 1.49844e-05 core oligosaccharide lipid A + 1.67336e-05 phosphatidylethanolamine dioctadecanoyl + 1.60875e-05 Phosphatidylglycerol dioctadecanoyl + 3.35954e-06 Ubiquinone-8 + 3.15338e-05 Peptidoglycan polymer (n subunits) + 1.73853e-05 Diisoheptadecanoylphosphatidylethanolamine + 1.73853e-05 Dianteisoheptadecanoylphosphatidylethanolamine + 1.66889e-05 Diisoheptadecanoylphosphatidylglycerol + 1.66889e-05 Dianteisoheptadecanoylphosphatidylglycerol => 40 ADP + 40 Phosphate + 40 H+ + Biomass + 6.832e-06 apo-ACP + 3.15338e-05 Peptidoglycan polymer (n-1 subunits)